One subsystem of EMBL GEMs Megasphaera micronuciformis F0359, a genome-scale metabolic model of Megasphaera micronuciformis F0359: 13 reactions and 11 genes.
The model file names no subsystems; reactions are grouped by the subsystem or pathway that their identifiers have in BiGG, VMH, KEGG or MetaCyc, so a group may be only a fragment of its pathway.

reaction | equation | compartment | EC | gene rule | PMID
Aspartate kinase | L-Aspartate + ATP ⇌ 4-Phospho-L-aspartate + ADP | cytosol | 2.7.2.4 | WP_006942389.1 | -
Aspartate-semialdehyde dehydrogenase | L-Aspartate 4-semialdehyde + Nicotinamide adenine dinucleotide phosphate + Phosphate ⇌ 4-Phospho-L-aspartate + H+ + Nicotinamide adenine dinucleotide phosphate - reduced | cytosol | 1.2.1.11 | WP_006943213.1 | -
Homoserine dehydrogenase (NADPH) | L-Homoserine + Nicotinamide adenine dinucleotide phosphate ⇌ L-Aspartate 4-semialdehyde + H+ + Nicotinamide adenine dinucleotide phosphate - reduced | cytosol | 1.1.1.3 | WP_006942888.1 | -
Dihydrodipicolinate synthase | L-Aspartate 4-semialdehyde + Pyruvate → 2,3-Dihydrodipicolinate + H+ + 2 H2O | cytosol | - | WP_006943214.1 | -
Dihydrodipicolinate reductase (NADPH) | 2,3-Dihydrodipicolinate + H+ + Nicotinamide adenine dinucleotide phosphate - reduced → Nicotinamide adenine dinucleotide phosphate + 2,3,4,5-Tetrahydrodipicolinate | cytosol | 1.3.1.26 | WP_006943212.1 | -
Tetrahydrodipicolinate succinylase | H2O + Succinyl-CoA + 2,3,4,5-Tetrahydrodipicolinate → Coenzyme A + N-Succinyl-2-L-amino-6-oxoheptanedioate | cytosol | 2.3.1.117 | - | -
Succinyldiaminopimelate transaminase | 2-Oxoglutarate + N-Succinyl-LL-2,6-diaminoheptanedioate ⇌ L-Glutamate + N-Succinyl-2-L-amino-6-oxoheptanedioate | cytosol | 2.6.1.17 | - | -
Homoserine kinase | ATP + L-Homoserine → ADP + H+ + O-Phospho-L-homoserine | cytosol | 2.7.1.39 | WP_006942886.1 | -
Threonine synthase | H2O + O-Phospho-L-homoserine → Phosphate + L-Threonine | cytosol | 4.2.3.1 | WP_006942486.1 | -
Succinyl-diaminopimelate desuccinylase | H2O + N-Succinyl-LL-2,6-diaminoheptanedioate → LL-2,6-Diaminoheptanedioate + Succinate | cytosol | 3.5.1.18 | WP_040774482.1 | -
Diaminopimelate epimerase | LL-2,6-Diaminoheptanedioate ⇌ Meso-2,6-Diaminoheptanedioate | cytosol | 5.1.1.7 | WP_006940793.1 | -
Diaminopimelate decarboxylase | Meso-2,6-Diaminoheptanedioate + H+ → CO2 + L-Lysine | cytosol | 4.1.1.20 | WP_006942160.1 | -
Lysine decarboxylase | H+ + L-Lysine → 1,5-Diaminopentane + CO2 | cytosol | 4.1.1.18 | WP_006941270.1 | -

Genes: WP_006943213.1, WP_006942389.1, WP_006942160.1, WP_006940793.1, WP_006943212.1, WP_006943214.1, WP_006942888.1, WP_006942886.1, WP_006941270.1, WP_040774482.1, WP_006942486.1

Subsystem: Threonine and Lysine Metabolism